AGORA2 Staphylococcus aureus subsp aureus 103564: Transport, extracellular (part 1 of 2)
Organism: Staphylococcus aureus subsp aureus 103564
185 reactions and 155 genes.

1. 2-Oxobutanoate transport via proton symport, reversible (2OBUTt2r)
   2-Oxobutanoate [extracellular space] + proton [extracellular space] ⇌ 2-Oxobutanoate [cytosol] + proton [cytosol]

2. Acetaldehyde Reversible Transport (ACALDt)
   Acetaldehyde [extracellular space] ⇌ Acetaldehyde [cytosol]

3. N-Acetyl-D-glucosamine transport via PEP:Pyr PTS (ACGApts), EC 2.7.1.69
   N-acetyl-D-glucosamine [extracellular space] + Phosphoenolpyruvate [cytosol] → N-acetyl-D-glucosamine 6-phosphate(2-) [cytosol] + Pyruvate [cytosol]
   Genes: S103564_RS11900 and unknown gene and (S103564_RS06910 or S103564_RS09150) and (S103564_RS06910 or S103564_RS09150)

4. N-acetylneuraminic acid uptake via ABC transporter (ACNAMabc)
   N-acetylneuraminate [extracellular space] + ATP [cytosol] + Water [cytosol] → N-acetylneuraminate [cytosol] + ADP [cytosol] + proton [cytosol] + hydrogenphosphate [cytosol]

5. R acetoin diffusion (ACTNdiff)
   (R)-Acetoin [extracellular space] ⇌ (R)-Acetoin [cytosol]

6. acetate transporter (ACtr)
   Acetate [extracellular space] ⇌ Acetate [cytosol]

7. Adenosine Transport Cnt3 (ADNCNT3tc)
   Adenosine [extracellular space] + proton [extracellular space] ⇌ Adenosine [cytosol] + proton [cytosol]
   Genes: S103564_RS08605

8. 2-oxoglutarate reversible transport via symport (AKGt2r)
   2-Oxoglutarate [extracellular space] + proton [extracellular space] ⇌ 2-Oxoglutarate [cytosol] + proton [cytosol]
   Genes: S103564_RS13740

9. L-alanyl-L-aspartate transport via ABC system (ALAASPabc)
   L-alanyl-L-aspartate [extracellular space] + ATP [cytosol] + Water [cytosol] → ADP [cytosol] + L-alanyl-L-aspartate [cytosol] + proton [cytosol] + hydrogenphosphate [cytosol]
   Genes: (S103564_RS15900 or S103564_RS15880) or (S103564_RS15910 or S103564_RS15870) or (S103564_RS15875 or S103564_RS15895) or S103564_RS13370 or (S103564_RS15885 or S103564_RS15890 or S103564_RS13270)

10. L-alanyl-L-glutamine transport via ABC system (ALAGLNabc)
   L-alanyl-L-glutamine [extracellular space] + ATP [cytosol] + Water [cytosol] → ADP [cytosol] + L-alanyl-L-glutamine [cytosol] + proton [cytosol] + hydrogenphosphate [cytosol]
   Genes: (S103564_RS15900 or S103564_RS15880) or (S103564_RS15870 or S103564_RS15910) or (S103564_RS15875 or S103564_RS15895) or S103564_RS13370 or (S103564_RS15885 or S103564_RS13270 or S103564_RS15890)

11. L-alanyl-L-glutamate transport via ABC system (ALAGLUabc)
   L-alanyl-L-glutamate [extracellular space] + ATP [cytosol] + Water [cytosol] → ADP [cytosol] + L-alanyl-L-glutamate [cytosol] + proton [cytosol] + hydrogenphosphate [cytosol]
   Genes: (S103564_RS15900 or S103564_RS15880) or (S103564_RS15870 or S103564_RS15910) or (S103564_RS15875 or S103564_RS15895) or S103564_RS13370 or (S103564_RS15885 or S103564_RS15890 or S103564_RS13270)

12. L-alanylglycine transport via ABC system (ALAGLYabc)
   L-alanylglycine [extracellular space] + ATP [cytosol] + Water [cytosol] → ADP [cytosol] + L-alanylglycine [cytosol] + proton [cytosol] + hydrogenphosphate [cytosol]
   Genes: (S103564_RS15880 or S103564_RS15900) or (S103564_RS15910 or S103564_RS15870) or (S103564_RS15875 or S103564_RS15895) or S103564_RS13370 or (S103564_RS15885 or S103564_RS15890 or S103564_RS13270)

13. L-alanyl-L-histidine transport via ABC system (ALAHISabc)
   L-alanyl-L-histidine [extracellular space] + ATP [cytosol] + Water [cytosol] → ADP [cytosol] + L-alanyl-L-histidine [cytosol] + proton [cytosol] + hydrogenphosphate [cytosol]
   Genes: (S103564_RS15880 or S103564_RS15900) or (S103564_RS15910 or S103564_RS15870) or (S103564_RS15875 or S103564_RS15895) or S103564_RS13370 or (S103564_RS15885 or S103564_RS13270 or S103564_RS15890)

14. L-alanyl-L-leucine transport via ABC system (ALALEUabc)
   L-alanyl-L-leucine [extracellular space] + ATP [cytosol] + Water [cytosol] → ADP [cytosol] + L-alanyl-L-leucine [cytosol] + proton [cytosol] + hydrogenphosphate [cytosol]
   Genes: (S103564_RS15880 or S103564_RS15900) or (S103564_RS15870 or S103564_RS15910) or (S103564_RS15875 or S103564_RS15895) or S103564_RS13370 or (S103564_RS15885 or S103564_RS15890 or S103564_RS13270)

15. Transport of Alanine via Pat4 (ALAPAT4te)
   L-alanine [extracellular space] ⇌ L-alanine [cytosol]
   Genes: 1137130.3.948.peg or 1137130.3.1283.peg

16. L-alanyl-L-threonine transport via ABC system (ALATHRabc)
   L-alanyl-L-threonine [extracellular space] + ATP [cytosol] + Water [cytosol] → ADP [cytosol] + L-alanyl-L-threonine [cytosol] + proton [cytosol] + hydrogenphosphate [cytosol]
   Genes: (S103564_RS15900 or S103564_RS15880) or (S103564_RS15910 or S103564_RS15870) or (S103564_RS15875 or S103564_RS15895) or S103564_RS13370 or (S103564_RS13270 or S103564_RS15890 or S103564_RS15885)

17. L-alanine transport in via proton symport (ALAt2)
   L-alanine [extracellular space] + proton [extracellular space] → L-alanine [cytosol] + proton [cytosol]
   Genes: S103564_RS05950

18. Alanine-Sodium Symporter (ALAt4)
   L-alanine [extracellular space] + Sodium [extracellular space] → L-alanine [cytosol] + Sodium [cytosol]
   Genes: S103564_RS15995

19. arbutin transport via PEP:Pyr PTS (ARBTpts)
   Arbutin [extracellular space] + Phosphoenolpyruvate [cytosol] → Arbutin 6-phosphate [cytosol] + Pyruvate [cytosol]
   Genes: unknown gene and S103564_RS11900 and unknown genes

20. L-arabinose transport via ABC system (ARBabc), EC 3.6.3.17
   L-arabinose [extracellular space] + ATP [cytosol] + Water [cytosol] → ADP [cytosol] + L-arabinose [cytosol] + proton [cytosol] + hydrogenphosphate [cytosol]
   Genes: S103564_RS06040

21. L-arginine transport via ABC system (ARGabc), EC 3.6.3.21
   L-arginine [extracellular space] + ATP [cytosol] + Water [cytosol] → ADP [cytosol] + L-arginine [cytosol] + proton [cytosol] + hydrogenphosphate [cytosol]
   Genes: 1137130.3.2135_30.peg

22. Y+Lat2 Utilized Transport (r1667)
   L-arginine [extracellular space] + Ornithine [cytosol] ⇌ L-arginine [cytosol] + Ornithine [extracellular space]
   Genes: 1137130.3.629.peg or 1137130.3.82.peg

23. arsenobetaine transport in via ABC system (ARSENBabc)
   Arsenobetaine [extracellular space] + ATP [cytosol] + Water [cytosol] → ADP [cytosol] + Arsenobetaine [cytosol] + proton [cytosol] + hydrogenphosphate [cytosol]
   Genes: unknown gene and S103564_RS05845 and unknown gene

24. arsenobetaine transport in via proton symport (ARSENBt2)
   Arsenobetaine [extracellular space] + proton [extracellular space] ⇌ Arsenobetaine [cytosol] + proton [cytosol]
   Genes: S103564_RS10000 or S103564_RS05910

25. arsenite transport via diffusion (ASO3t)
   arsenite [extracellular space] ⇌ arsenite [cytosol]
   Genes: S103564_RS07600

26. Arsenate transport via permease (ASO4t)
   arsenate [extracellular space] ⇌ arsenate [cytosol]
   Genes: S103564_RS07600

27. L-aspartate reversible transport via proton symport (ASPt2r)
   L-aspartate [extracellular space] + proton [extracellular space] ⇌ L-aspartate [cytosol] + proton [cytosol]
   Genes: S103564_RS10915

28. Biotin transport via ABC system (BTNabc)
   ATP [cytosol] + Biotin [extracellular space] + Water [cytosol] → ADP [cytosol] + Biotin [cytosol] + proton [cytosol] + hydrogenphosphate [cytosol]
   Genes: 1137130.3.1434_16.peg

29. Benzamide transport via proton symport (BZAMt2r)
   Benzamide [extracellular space] + proton [extracellular space] ⇌ Benzamide [cytosol] + proton [cytosol]

30. beta-glucuronidase reaction product export Benzoate (BZte)
   benzoate [cytosol] → benzoate [extracellular space]

31. Calcium transport via proton antiport, irreversible (CAt4i)
   calcium(2+) [extracellular space] + proton [cytosol] → calcium(2+) [cytosol] + proton [extracellular space]

32. cadmium transport out via ABC system (CD2abc1), EC 3.6.3.3, 3.6.3.46
   ATP [cytosol] + Cadmium [cytosol] + Water [cytosol] → ADP [cytosol] + Cadmium [extracellular space] + proton [cytosol] + hydrogenphosphate [cytosol]
   Genes: S103564_RS15275

33. L-cysteinylglycine transport via ABC system (CGLYabc)
   ATP [cytosol] + L-cysteinylglycine [extracellular space] + Water [cytosol] → ADP [cytosol] + L-cysteinylglycine [cytosol] + proton [cytosol] + hydrogenphosphate [cytosol]
   Genes: (S103564_RS15880 or S103564_RS15900) or (S103564_RS15910 or S103564_RS15870) or (S103564_RS15875 or S103564_RS15895) or S103564_RS13370 or (S103564_RS15885 or S103564_RS15890 or S103564_RS13270)

34. choline transport via ABC system (CHLabc)
   ATP [cytosol] + Choline [extracellular space] + Water [cytosol] → ADP [cytosol] + Choline [cytosol] + proton [cytosol] + hydrogenphosphate [cytosol]
   Genes: (S103564_RS10605 and S103564_RS10610 and S103564_RS10615 and S103564_RS10600) or S103564_RS05850

35. choline transport via proton symport, reversible (CHLt2r)
   Choline [extracellular space] + proton [extracellular space] ⇌ Choline [cytosol] + proton [cytosol]
   Genes: S103564_RS05480

36. Choline ABC transport (CHOLabc)
   ATP [cytosol] + Choline sulfate [extracellular space] + Water [cytosol] → ADP [cytosol] + Choline sulfate [cytosol] + proton [cytosol] + hydrogenphosphate [cytosol]
   Genes: S103564_RS10600 and S103564_RS10605 and S103564_RS10615 and S103564_RS10610

37. CO2 Transporter via Diffusion (CO2t)
   Carbon dioxide [extracellular space] ⇌ Carbon dioxide [cytosol]

38. cobalt transport in/out via permease (no H+) (COBALTt5)
   Co2+ [cytosol] ⇌ Co2+ [extracellular space]
   Genes: S103564_RS11100 or S103564_RS10945

39. L-carnitine transport via ABC system (CRNabc)
   ATP [cytosol] + L-Carnitine [extracellular space] + Water [cytosol] → ADP [cytosol] + L-Carnitine [cytosol] + proton [cytosol] + hydrogenphosphate [cytosol]
   Genes: S103564_RS10605 and S103564_RS10615 and S103564_RS10610 and S103564_RS10600

40. Crotono-betaine ABC transport (CTBTabc)
   ATP [cytosol] + crotonobetaine [extracellular space] + Water [cytosol] → ADP [cytosol] + crotonobetaine [cytosol] + proton [cytosol] + hydrogenphosphate [cytosol]
   Genes: unknown genes and S103564_RS05845

41. L-cysteine transport via ABC system (CYSabc), EC 3.6.3.21
   ATP [cytosol] + L-cysteine [extracellular space] + Water [cytosol] → ADP [cytosol] + L-cysteine [cytosol] + proton [cytosol] + hydrogenphosphate [cytosol]
   Genes: S103564_RS10775

42. cytidine transport in via proton symport (CYTDt2)
   Cytidine [extracellular space] + proton [extracellular space] → Cytidine [cytosol] + proton [cytosol]
   Genes: S103564_RS08605

43. Cytidine Transport in via Sodium Symport (CYTDt4)
   Cytidine [extracellular space] + Sodium [extracellular space] → Cytidine [cytosol] + Sodium [cytosol]
   Genes: S103564_RS14585

44. diacetyl transport out via proton antiport (DACTt3)
   Diacetyl [cytosol] + proton [extracellular space] → Diacetyl [extracellular space] + proton [cytosol]

45. deoxyadenosine transport in via proton symport reversible (DADNt2r)
   2-deoxyadenosine [extracellular space] + proton [extracellular space] ⇌ 2-deoxyadenosine [cytosol] + proton [cytosol]
   Genes: unknown gene and S103564_RS08605

46. D-Alanine Transport via Proton Symport (DALAt2r)
   D-alanine [extracellular space] + proton [extracellular space] ⇌ D-alanine [cytosol] + proton [cytosol]
   Genes: (S103564_RS10650 or S103564_RS09000) or S103564_RS05950 or (unknown gene and (S103564_RS10650 or S103564_RS09000))

47. deoxycytidine transport in via proton symport reversible (DCYTt2r)
   Deoxycytidine [extracellular space] + proton [extracellular space] ⇌ Deoxycytidine [cytosol] + proton [cytosol]
   Genes: S103564_RS08605

48. Gemcitabine (2,2-difluorodeoxycytidine) Purine nucleoside ABC transporter (DFDCYTDabc)
   ATP [cytosol] + Gemcitabine [extracellular space] + Water [cytosol] → ADP [cytosol] + Gemcitabine [cytosol] + proton [cytosol] + hydrogenphosphate [cytosol]

49. 2,2-Difluorodeoxyuridine export (DFDURIte)
   2,2-Difluorodeoxyuridine [cytosol] → 2,2-Difluorodeoxyuridine [extracellular space]

50. deoxyguanosine transport in via proton symport (DGSNt2)
   Deoxyguanosine [extracellular space] + proton [extracellular space] → Deoxyguanosine [cytosol] + proton [cytosol]
   Genes: S103564_RS08605

51. deoxyinosine transport in via proton symport (DINSt2)
   Deoxyinosine [extracellular space] + proton [extracellular space] → Deoxyinosine [cytosol] + proton [cytosol]
   Genes: S103564_RS08605

52. Deoxyribose transport via ABC system (DRIBabc)
   ATP [cytosol] + 2-deoxy-D-ribose [extracellular space] + Water [cytosol] → ADP [cytosol] + 2-deoxy-D-ribose [cytosol] + proton [cytosol] + hydrogenphosphate [cytosol]
   Genes: unknown genes and S103564_RS06930

53. d_Serine transport via proton symport (DSERt2r)
   proton [extracellular space] + D-serine [extracellular space] ⇌ proton [cytosol] + D-serine [cytosol]
   Genes: S103564_RS10650 or S103564_RS09000

54. deoxyuridine transport in via proton symport (DURIt2)
   Deoxyuridine [extracellular space] + proton [extracellular space] → Deoxyuridine [cytosol] + proton [cytosol]
   Genes: S103564_RS08605

55. D-Lactate Transport via Proton Symport (D_LACt2)
   proton [extracellular space] + D-lactate [extracellular space] ⇌ proton [cytosol] + D-lactate [cytosol]

56. ethanol reversible transport via proton symport (ETOHt2r)
   Ethanol [extracellular space] + proton [extracellular space] ⇌ Ethanol [cytosol] + proton [cytosol]

57. Fucose 1-phosphate transport via phosphate antiport (F1PPt)
   L-Fucose 1-phosphate [extracellular space] + 2 hydrogenphosphate [cytosol] ⇌ L-Fucose 1-phosphate [cytosol] + 2 hydrogenphosphate [extracellular space]
   Genes: S103564_RS06000

58. iron (II) transport via ABC system (FE2abc)
   ATP [cytosol] + Fe2+ [extracellular space] + Water [cytosol] → ADP [cytosol] + Fe2+ [cytosol] + proton [cytosol] + hydrogenphosphate [cytosol]
   Genes: S103564_RS05315 or S103564_RS09255

59. iron (III) transport via ABC system (FE3abc), EC 3.6.3.30
   ATP [cytosol] + Fe3+ [extracellular space] + Water [cytosol] → ADP [cytosol] + Fe3+ [cytosol] + proton [cytosol] + hydrogenphosphate [cytosol]

60. iron III transport (FE3t4)
   Fe3+ [extracellular space] → Fe3+ [cytosol]
   Genes: S103564_RS14430 and S103564_RS14425

61. Ferrichrome transport via ABC module (FECRMabc)
   ATP [cytosol] + Ferrichrome [extracellular space] + Water [cytosol] → ADP [cytosol] + Ferrichrome [cytosol] + proton [cytosol] + hydrogenphosphate [cytosol]
   Genes: ((S103564_RS06605 or S103564_RS06600) and S103564_RS06610 and S103564_RS06615) or unknown genes and S103564_RS13530 and unknown gene) or (S103564_RS09950 and S103564_RS09955) or (S103564_RS10090 or S103564_RS12200 or S103564_RS09960)

62. iron (III) dicitrate transport via ABC system (FEDCabc)
   ATP [cytosol] + 2 Citrate [extracellular space] + Fe3+ [extracellular space] + Water [cytosol] → ADP [cytosol] + 2 Citrate [cytosol] + Fe3+ [cytosol] + proton [cytosol] + hydrogenphosphate [cytosol]
   Genes: S103564_RS05020

63. Folate Transport by ABCa11 (FOLABCCte)
   ATP [cytosol] + Folate [cytosol] + Water [cytosol] → ADP [cytosol] + Folate [extracellular space] + proton [cytosol] + hydrogenphosphate [cytosol]
   Genes: 1137130.3.1495_27.peg or 1137130.3.1496_27.peg or 1137130.3.1497_26.peg

64. formate transport in via proton symport (FORt2r)
   Formate [extracellular space] + proton [extracellular space] ⇌ Formate [cytosol] + proton [cytosol]
   Genes: S103564_RS17015 or S103564_RS10830

65. D-fructose transport via PEP:Pyr PTS (FRUpts)
   D-Fructose [extracellular space] + Phosphoenolpyruvate [cytosol] → D-Fructose 1-phosphate [cytosol] + Pyruvate [cytosol]
   Genes: S103564_RS05740 and S103564_RS05740 and unknown gene and S103564_RS11900 and S103564_RS05740

66. Glucose-6-phosphate transport via phosphate antiport (G6Pt6_2)
   D-Glucose 6-phosphate [extracellular space] + 2 hydrogenphosphate [cytosol] → D-Glucose 6-phosphate [cytosol] + 2 hydrogenphosphate [extracellular space]
   Genes: S103564_RS06000

67. Galactitol transport via PEP:Pyr PTS (GALTpts)
   galactitol [extracellular space] + Phosphoenolpyruvate [cytosol] → Galactitol 1-phosphate [cytosol] + Pyruvate [cytosol]
   Genes: S103564_RS13225 and S103564_RS11900 and unknown gene and S103564_RS13220 and S103564_RS13215

68. D-galactose transport via ABC system (GALabc), EC 3.6.3.17
   ATP [cytosol] + D-Galactose [extracellular space] + Water [cytosol] → ADP [cytosol] + D-Galactose [cytosol] + proton [cytosol] + hydrogenphosphate [cytosol]

69. D-glucosamine transport via PEP:Pyr PTS (GAMpts)
   D-Glucosamine [extracellular space] + Phosphoenolpyruvate [cytosol] → D-Glucosamine 6-phosphate [cytosol] + Pyruvate [cytosol]
   Genes: S103564_RS11900 and unknown gene

70. gbbtn[c] ABC transport (GBBTNabc)
   ATP [cytosol] + gamma-butyrobetaine [extracellular space] + Water [cytosol] → ADP [cytosol] + gamma-butyrobetaine [cytosol] + proton [cytosol] + hydrogenphosphate [cytosol]
   Genes: unknown genes and S103564_RS05845

71. D-gluconate transport via proton symport, reversible (GLCNt2r)
   D-gluconate [extracellular space] + proton [extracellular space] ⇌ D-gluconate [cytosol] + proton [cytosol]
   Genes: S103564_RS09495

72. D-glucose transport via ABC system (GLCabc), EC 3.6.3.17
   ATP [cytosol] + D-glucose [extracellular space] + Water [cytosol] → ADP [cytosol] + D-glucose [cytosol] + proton [cytosol] + hydrogenphosphate [cytosol]
   Genes: S103564_RS06040

73. D-glucose transport via PEP:Pyr PTS (GLCpts)
   D-glucose [extracellular space] + Phosphoenolpyruvate [cytosol] → D-Glucose 6-phosphate [cytosol] + Pyruvate [cytosol]
   Genes: ((S103564_RS06125 or S103564_RS09320) and (S103564_RS09320 or S103564_RS06125 or S103564_RS14915) and (S103564_RS09320 or S103564_RS06125)) or ((S103564_RS09320 or S103564_RS14915 or S103564_RS06125) and (S103564_RS06125 or S103564_RS09320) and unknown gene and S103564_RS11900 and (S103564_RS06125 or S103564_RS09320)) or (S103564_RS13245 and S103564_RS13245)

74. L-glutamine transport via ABC system (GLNabc), EC 3.6.3.21
   ATP [cytosol] + L-glutamine [extracellular space] + Water [cytosol] → ADP [cytosol] + L-glutamine [cytosol] + proton [cytosol] + hydrogenphosphate [cytosol]
   Genes: 1137130.3.2134_24.peg

75. L-glutamate transport via ABC system (GLUabc), EC 3.6.3.21
   ATP [cytosol] + L-glutamate [extracellular space] + Water [cytosol] → ADP [cytosol] + L-glutamate [cytosol] + proton [cytosol] + hydrogenphosphate [cytosol]
   Genes: S103564_RS14855

76. L-glutamate transport via proton symport, reversible (GLUt2r)
   L-glutamate [extracellular space] + proton [extracellular space] ⇌ L-glutamate [cytosol] + proton [cytosol]
   Genes: S103564_RS10915

77. Glycyl-L-asparagine transport via ABC system (GLYASNabc)
   ATP [cytosol] + Glycyl-L-asparagine [extracellular space] + Water [cytosol] → ADP [cytosol] + Glycyl-L-asparagine [cytosol] + proton [cytosol] + hydrogenphosphate [cytosol]
   Genes: (S103564_RS15880 or S103564_RS15900) or (S103564_RS15910 or S103564_RS15870) or (S103564_RS15895 or S103564_RS15875) or S103564_RS13370 or (S103564_RS13270 or S103564_RS15890 or S103564_RS15885)

78. Glycyl-L-aspartate transport via ABC system (GLYASPabc)
   ATP [cytosol] + Glycyl-L-aspartate [extracellular space] + Water [cytosol] → ADP [cytosol] + Glycyl-L-aspartate [cytosol] + proton [cytosol] + hydrogenphosphate [cytosol]
   Genes: (S103564_RS15900 or S103564_RS15880) or (S103564_RS15910 or S103564_RS15870) or (S103564_RS15895 or S103564_RS15875) or S103564_RS13370 or (S103564_RS15890 or S103564_RS13270 or S103564_RS15885)

79. Glycine betaine transport via ABC system (GLYBabc)
   ATP [cytosol] + glycine betaine [extracellular space] + Water [cytosol] → ADP [cytosol] + glycine betaine [cytosol] + proton [cytosol] + hydrogenphosphate [cytosol]
   Genes: (unknown gene and S103564_RS05845 and unknown gene) or S103564_RS05845

80. Glycine betaine transport via proton symport, reversible (GLYBt2r)
   glycine betaine [extracellular space] + proton [extracellular space] ⇌ glycine betaine [cytosol] + proton [cytosol]
   Genes: S103564_RS05910 or S103564_RS10000

81. glycerol-3-phosphate transport in via proton symport irreversible (GLYC3Pti)
   Glycerol 3-phosphate [extracellular space] + proton [extracellular space] → Glycerol 3-phosphate [cytosol] + proton [cytosol]
   Genes: S103564_RS14465

82. Gly-Cys ABC transporter (GLYCYSabc)
   ATP [cytosol] + Gly-Cys [extracellular space] + Water [cytosol] → ADP [cytosol] + Gly-Cys [cytosol] + proton [cytosol] + hydrogenphosphate [cytosol]
   Genes: (S103564_RS15880 or S103564_RS15900) or (S103564_RS15870 or S103564_RS15910) or (S103564_RS15875 or S103564_RS15895) or S103564_RS13370 or (S103564_RS15885 or S103564_RS15890 or S103564_RS13270)

83. Glycerol Transport via Channel (GLYCt)
   Glycerol [cytosol] ⇌ Glycerol [extracellular space]
   Genes: S103564_RS08375

84. Glycyl-L-glutamine transport via ABC system (GLYGLNabc)
   ATP [cytosol] + Glycyl-L-glutamine [extracellular space] + Water [cytosol] → ADP [cytosol] + Glycyl-L-glutamine [cytosol] + proton [cytosol] + hydrogenphosphate [cytosol]
   Genes: (S103564_RS15880 or S103564_RS15900) or (S103564_RS15910 or S103564_RS15870) or (S103564_RS15875 or S103564_RS15895) or S103564_RS13370 or (S103564_RS15885 or S103564_RS13270 or S103564_RS15890)

85. Glycyl-L-glutamate transport via ABC system (GLYGLUabc)
   ATP [cytosol] + Glycyl-L-glutamate [extracellular space] + Water [cytosol] → ADP [cytosol] + Glycyl-L-glutamate [cytosol] + proton [cytosol] + hydrogenphosphate [cytosol]
   Genes: (S103564_RS15900 or S103564_RS15880) or (S103564_RS15910 or S103564_RS15870) or (S103564_RS15895 or S103564_RS15875) or S103564_RS13370 or (S103564_RS15890 or S103564_RS13270 or S103564_RS15885)

86. Transport of Glycylleucine by the Apical Pept1 Amino Acid Transporters (GLYLEUPEPT1tc)
   Glycylleucine [extracellular space] + proton [extracellular space] → Glycylleucine [cytosol] + proton [cytosol]
   Genes: (S103564_RS15900 or S103564_RS15880) or (S103564_RS15910 or S103564_RS15870) or (S103564_RS15875 or S103564_RS15895) or S103564_RS13370 or (S103564_RS15890 or S103564_RS13270 or S103564_RS15885)

87. Glycyl-L-methionine transport via ABC system (GLYMETabc)
   ATP [cytosol] + Glycyl-L-methionine [extracellular space] + Water [cytosol] → ADP [cytosol] + Glycyl-L-methionine [cytosol] + proton [cytosol] + hydrogenphosphate [cytosol]
   Genes: (S103564_RS15880 or S103564_RS15900) or (S103564_RS15910 or S103564_RS15870) or (S103564_RS15895 or S103564_RS15875) or S103564_RS13370 or (S103564_RS15885 or S103564_RS15890 or S103564_RS13270)